Organism: Saccharomyces cerevisiae
Category: Metabolic

## Description
The biosynthesis of cardiolipin (CL) begins in the endoplasmic reticulum. Glycerone phosphate interacts with an NADPH resulting in the release of NADP and glycerol 3-phosphate. Glycerol 3-phosphate reacts with glycerol-3-phosphate O-acyltransferase resulting in the release of 1-acyl-sn-glycerol 3-phosphate (lysophosphatidic acid or LysoPA). The resulting compound reacts with an acyl-CoA via lysophosphatidate acyltransferase, resulting in the release of a phosphatidic acid (PA or 1,2-diacyl-sn-glycerol 3-phosphate). Phosphatidic acid is transported to the mitochondrial outer membrane. Once in, it gets transported into the mitochondrial inner membrane. The phosphatidic acid reacts with cytidine triphosphate through a phosphatidate cytidyltransferase resulting in the release of a CDP-diacylglycerol (CDP-DG). The resulting compound reacts with a glycerol 3-phosphate through a CDP-diacylglycerol-glycerol-3-phosphate 3-phosphatidyltransferase resulting in the release of cytidine monophosphate and phosphatidylglycerophosphate (PGP). PGP reacts with phosphatidylglycerophosphatase GEP4 resulting in the release of phosphatidylglycerol (PG). PG reacts with a CDP-DG through a cardiolipin synthase resulting in the release of CL and cytidine monophosphate. Cardiolipin remodelling begins with the removal of an acyl chain to form 1-monolysocardiolipin (1-MLCL) via the lipase Cld1p. This is followed by the enzyme Taz1p transferring an acyl chain from a phospholipid (e.g. phosphatidylcholine) to reform cardiolipin.

## Reactions
1. Hydrogen Ion + Glycerone phosphate + NADPH => NADP + Glycerol 3-phosphate
2. (2E)-Hexadecenoyl-CoA + Glycerol 3-phosphate => Coenzyme A + 1-palmitoylglycerol 3-phosphate; catalysed by Glycerol-3-phosphate O-acyltransferase (GPT2, SCT1)
3. Palmityl-CoA + 1-palmitoylglycerol 3-phosphate => Coenzyme A + PA(15:0/15:1(9Z)); catalysed by oleoyl-CoA: lysophosphatidate acyltransferase (LOA1, ALE1, TGL4, SLC1, TGL5)
4. Transport: PA(15:0/15:1(9Z)) [Mitochondrial Outer Membrane] => PA(15:0/15:1(9Z)) [Inner Membrane]; transporter: Ups1/Mdm35p heterodimer (UPS1, MDM35)
5. Transport: PA(15:0/15:1(9Z)) [Endoplasmic Reticulum] => PA(15:0/15:1(9Z)) [Mitochondrial Outer Membrane]; transporter: ERMES COMPLEX (MMM1, MDM12, MDM10, MDM34)
6. PA(15:0/15:1(9Z)) + Cytidine triphosphate + Hydrogen Ion => CDP-DG(15:0/15:1(9Z)) + Pyrophosphate; catalysed by Phosphatidate cytidylyltransferase (CDS1, TAM41); EC 2.7.7.41
7. CDP-DG(15:0/15:1(9Z)) + Glycerol 3-phosphate => PGP(15:0/15:1(9Z)) + Cytidine monophosphate + Hydrogen Ion; catalysed by CDP-diacylglycerol--glycerol-3-phosphate 3-phosphatidyltransferase (PGS1); EC 2.7.8.5
8. PGP(15:0/15:1(9Z)) + Water => PG(15:0/15:1(9Z)) + Phosphate; catalysed by Phosphatidylglycerophosphatase GEP4, mitochondrial (GEP4); EC 3.1.3.27
9. PG(15:0/15:1(9Z)) + CDP-DG(15:1(11Z)/23:1(11Z)) => Cytidine monophosphate + CL(15:0/15:1(9Z)/15:1(11Z)/23:1(11Z)) + Hydrogen Ion; catalysed by Cardiolipin synthase (CMP-forming) (CRD1); EC 2.7.8.41
10. CL(15:0/15:1(9Z)/15:1(11Z)/23:1(11Z)) => CL(15:0/15:1(9Z)/15:1(11Z)/23:1(11Z)) (the change is not specified)
11. CL(15:0/15:1(9Z)/15:1(11Z)/23:1(11Z)) => 1-MLCL(0:0/16:0/16:0/16:0); catalysed by lipase Cldp1 (CENPK1137D_3078)
12. 1-MLCL(0:0/16:0/16:0/16:0) => 2-MLCL(16:0/16:0/16:0/0:0)
13. 2-MLCL(16:0/16:0/16:0/0:0) => 2-MLCL(16:0/16:0/16:0/0:0) (the change is not specified)
14. 2-MLCL(16:0/16:0/16:0/0:0) => CL(15:0/15:1(9Z)/15:1(11Z)/23:1(11Z)); catalysed by transacylase Taz1p (CENPK1137D_1833)

## Proteins
Glycerol-3-phosphate O-acyltransferase 2 (GPT2, P36148); Glycerol-3-phosphate O-acyltransferase 1 (SCT1, P32784); acyl-CoA:lyso-phospholipid acyltransferase (ALE1, Q08548); Probable 1-acyl-sn-glycerol-3-phosphate acyltransferase (SLC1, P33333); Lipase 4 (TGL4, P36165); Lysophosphatidic acid:oleoyl-CoA acyltransferase 1 (LOA1, Q06508); Lipase 5 (TGL5, Q12043); CDP-diacylglycerol--glycerol-3-phosphate 3-phosphatidyltransferase (PGS1, P25578); Phosphatidate cytidylyltransferase, mitochondrial (TAM41, P53230); Phosphatidylglycerophosphatase GEP4, mitochondrial (GEP4, P38812); Protein UPS1, mitochondrial (UPS1, Q05776); Mitochondrial distribution and morphology protein 34 (MDM34, P53083); Phosphatidate cytidylyltransferase (CDS1, P38221); Mitochondrial distribution and morphology protein 35 (MDM35, O60200); Maintenance of mitochondrial morphology protein 1 (MMM1, P41800); Mitochondrial distribution and morphology protein 10 (MDM10, P18409); Mitochondrial distribution and morphology protein 12 (MDM12, Q92328); Cardiolipin synthase (CMP-forming) (CRD1, Q07560); lipase Cldp1 (CENPK1137D_3078, N1P9W4); transacylase Taz1p (CENPK1137D_1833, N1NWI7)

## Metabolites
(2E)-Hexadecenoyl-CoA; 1-MLCL(0:0/16:0/16:0/16:0); 1-palmitoylglycerol 3-phosphate; 2-MLCL(16:0/16:0/16:0/0:0); CDP-DG(15:0/15:1(9Z)); CDP-DG(15:1(11Z)/23:1(11Z)); CL(15:0/15:1(9Z)/15:1(11Z)/23:1(11Z)); Coenzyme A; Cytidine monophosphate; Cytidine triphosphate; Glycerol 3-phosphate; Glycerone phosphate; Hydrogen Ion; NADP; NADPH; PA(15:0/15:1(9Z)); PG(15:0/15:1(9Z)); PGP(15:0/15:1(9Z)); Palmityl-CoA; Phosphate; Pyrophosphate; Water

Pathway: Cardiolipin Biosynthesis CL(15:0/15:1(9Z)/15:1(11Z)/23:1(11Z)) (SMP0010759, PW011617)